FNEF8-bin_25_2_model_KBase_model (celawson87/reverseEcology), a genome-scale metabolic model of an organism or community that the file does not name: subsystems with one or two reactions
The model file names no subsystems; reactions are grouped by the subsystem or pathway that their identifiers have in BiGG, VMH, KEGG or MetaCyc, so a group may be only a fragment of its pathway.

1. (S)-3-Hydroxybutanoyl-CoA:NADP+ oxidoreductase, EC 1.1.1.157
   NADP + (S)-3-Hydroxybutyryl-CoA <-> NADPH + H+ + Acetoacetyl-CoA  (cytosol_0)
   Genes: ((FNEF8-bin_25_2.CDS.7185 or FNEF8-bin_25_2.CDS.8972 or FNEF8-bin_25_2.CDS.8623)) or ((FNEF8-bin_25_2.CDS.8972 or FNEF8-bin_25_2.CDS.8623 or FNEF8-bin_25_2.CDS.7185))
Subsystem: Benzoate degradation

1. UDP apiose apigenin 7 O beta D glucoside 2 O beta D apiofuranosyltransferase, EC 2.4.2.25
   UDP-apiose + Cosmetin <-> UDP + Apiin  (cytosol_0)
   Genes: FNEF8-bin_25_2.CDS.6132
Subsystem: Flavone and flavonol biosynthesis

1. trans-2-Methyl-5-isopropylhexa-2,5-dienal dehydrogenase, EC 1.2.1.-
   H2O + NAD + trans-2-Methyl-5-isopropylhexa-2,5-dienal <-> NADH + 2 H+ + trans-2-Methyl-5-isopropylhexa-2,5-dienoic acid  (cytosol_0)
   Genes: FNEF8-bin_25_2.CDS.8735
2. cis-2-Methyl-5-isopropylhexa-2,5-dienal dehydrogenase, EC 1.2.1.-
   H2O + NAD + cis-2-Methyl-5-isopropylhexa-2,5-dienal <-> NADH + 2 H+ + cis-2-Methyl-5-isopropylhexa-2,5-dienoic acid  (cytosol_0)
   Genes: FNEF8-bin_25_2.CDS.8735
Subsystem: Limonene and pinene degradation

1. cyclohexane 1 2 dione acylhydrolase decyclizing, EC 3.7.1.11
   H+ + 6-Oxohexanoate <-> H2O + Cyclohexan-1,2-dione  (cytosol_0)
   Genes: FNEF8-bin_25_2.CDS.7891
Subsystem: Caprolactam degradation

1. Guanosine aminohydrolase, EC 3.5.4.15
   H2O + H+ + Guanosine <-> NH3 + Xanthosine  (cytosol_0)
   Genes: FNEF8-bin_25_2.CDS.5506
Subsystem: superpathway of purines degradation in plants

1. sn glycerol 3 phosphate ubiquinone 8 oxidoreductase, EC 1.1.5.3, 1.1.99.5
   Glycerol-3-phosphate + Ubiquinone-8 -> Glycerone-phosphate + Ubiquinol-8  (cytosol_0)
   Genes: FNEF8-bin_25_2.CDS.7833
2. anaerobic glycerol 3 phosphate dehydrogenase, EC 1.1.5.3, 1.1.99.5
   Glycerol-3-phosphate + 2-Demethylmenaquinone 8 -> Glycerone-phosphate + 2-Demethylmenaquinol 8  (cytosol_0)
   Genes: FNEF8-bin_25_2.CDS.7833
Subsystem: glycerol-3-phosphate to cytochrome bo oxidase electron transfer

1. D arabinose 5 phosphate aldose ketose isomerase, EC 5.3.1.13
   D-Arabinose5-phosphate <-> D-Ribulose5-phosphate  (cytosol_0)
   Genes: FNEF8-bin_25_2.CDS.6340
Subsystem: superpathway of (Kdo)2-lipid A biosynthesis

1. diphosphate phosphohydrolase, EC 3.6.1.1
   H2O + PPi -> 2 Phosphate + H+  (cytosol_0)
   Genes: FNEF8-bin_25_2.CDS.8006
Subsystem: (aminomethyl)phosphonate degradation

1. CTP:ethanolamine-phosphate cytidylyltransferase, EC 2.7.7.14
   CTP + Ciliatine <-> PPi + H+ + CMPciliatine  (cytosol_0)
   Genes: FNEF8-bin_25_2.CDS.8652
2. rxn02962, EC 4.99.1.-
   H2O2 + Ciliatine <-> Phosphate + H+ + Aminoethanol  (cytosol_0)
   Genes: FNEF8-bin_25_2.CDS.8030
Subsystem: Phosphonate and phosphinate metabolism

1. galactarate hydro lyase 5 dehydro 4 deoxy D glucarate forming, EC 4.2.1.42
   D-Mucic acid -> H2O + 5-Dehydro-4-deoxy-D-glucarate  (cytosol_0)
   Genes: FNEF8-bin_25_2.CDS.7367 or FNEF8-bin_25_2.CDS.7359
2. 2-Dehydro-3-deoxy-L-arabinonate hydro-lyase, EC 4.2.1.141, 4.2.1.43
   2-Dehydro-3-deoxy-L-pentonate -> H2O + 2,5-Dioxopentanoate  (cytosol_0)
   Genes: FNEF8-bin_25_2.CDS.3626 or FNEF8-bin_25_2.CDS.8601
Subsystem: Ascorbate and aldarate metabolism

1. liquiritigenin,NADPH:oxygen oxidoreductase (licodione-forming), EC 1.14.13.87
   NADPH + O2 + H+ + Liquiritigenin <-> H2O + NADP + Licodione  (cytosol_0)
   Genes: FNEF8-bin_25_2.CDS.6046
Subsystem: echinatin biosynthesis

1. 2-deoxy-D-gluconate 3-dehydrogenase, EC 1.1.1.125
   NAD + 2-Deoxy-D-gluconate <-> NADH + H+ + 3-Dehydro-2-deoxy-D-gluconate  (cytosol_0)
   Genes: FNEF8-bin_25_2.CDS.6341
Subsystem: 2-deoxy-D-glucose 6-phosphate degradation

1. N D 1 carboxyethyl beta alanine NAD oxidoreductase beta alanine forming, EC 1.5.1.26
   H2O + NAD + beta-Alanopine <-> NADH + Pyruvate + H+ + beta-Alanine  (cytosol_0)
   Genes: FNEF8-bin_25_2.CDS.7031 or FNEF8-bin_25_2.CDS.6599 or FNEF8-bin_25_2.CDS.6792
Subsystem: pyruvate fermentation to opines

1. 3S citryl CoA oxaloacetate lyase acetyl CoA forming, EC 4.1.3.34
   (3S)-Citryl-CoA <-> Acetyl-CoA + Oxaloacetate + H+  (cytosol_0)
   Genes: FNEF8-bin_25_2.CDS.7657
2. Succinate:(acceptor) oxidoreductase, EC 1.3.99.1
   Fumarate + FADH2 -> FAD + Succinate + H+  (cytosol_0)
   Genes: (FNEF8-bin_25_2.CDS.7986) and (FNEF8-bin_25_2.CDS.7985)
Subsystem: Carbon fixation pathways in prokaryotes

1. glycerol transport in/out via diffusion reversible
   Glycerol [cytosol_0] <-> Glycerol [extracellular_0]
   Genes: FNEF8-bin_25_2.CDS.7831
Subsystem: glycerol degradation I

1. ATP 3 dephospho CoA 5 triphosphoribosyltransferase, EC 2.4.2.52, 2.7.8.25
   ATP + Dephospho-CoA <-> Adenine + 2'-(5''-triphosphoribosyl)-3'-dephospho-CoA  (cytosol_0)
   Genes: FNEF8-bin_25_2.CDS.6637 or FNEF8-bin_25_2.CDS.9124
Subsystem: citrate lyase activation

1. 2,5-Dihydro-5-oxofuran-2-acetate lyase (decyclizing), EC 5.5.1.1
   Muconolactone <-> H+ + cis,cis-Muconate  (cytosol_0)
   Genes: FNEF8-bin_25_2.CDS.7578
Subsystem: catechol degradation to beta-ketoadipate

1. acyl CoA sn glycerol 3 phosphate 1 O acyltransferase, EC 2.3.1.15
   Glycerol-3-phosphate + strcoa -> CoA + 1-octadecanoyl-sn-glycerol 3-phosphate  (cytosol_0)
   Genes: FNEF8-bin_25_2.CDS.9750
Subsystem: superpathway of phospholipid biosynthesis I (bacteria)

1. rxn03762, EC 2.5.1.66
   L-Arginine + Glyceraldehyde3-phosphate <-> Phosphate + H+ + L-N2-(2-Carboxyethyl)arginine  (cytosol_0)
   Genes: FNEF8-bin_25_2.CDS.7115
Subsystem: Clavulanic acid biosynthesis

1. (S)-3-Hydroxybutanoyl-CoA:NADP+ oxidoreductase, EC 1.1.1.157, 1.1.1.36
   NADP + 3-Hydroxybutanoyl-CoA <-> NADPH + 2 H+ + Acetoacetyl-CoA  (cytosol_0)
   Genes: FNEF8-bin_25_2.CDS.8972 or FNEF8-bin_25_2.CDS.8623 or FNEF8-bin_25_2.CDS.7185
Subsystem: acetyl-CoA fermentation to butanoate II

1. Glutathione: 15-HPETE oxidoreductase, EC 1.11.1.9
   2 GSH + 15(S)-HPETE <-> H2O + Oxidized glutathione + 15(S)-HETE  (cytosol_0)
   Genes: FNEF8-bin_25_2.CDS.5396 or FNEF8-bin_25_2.CDS.5397
2. Glutathione: 5-HPETE oxidoreductase, EC 1.11.1.9
   2 GSH + 5(S)-HPETE <-> H2O + Oxidized glutathione + 5-HETE  (cytosol_0)
   Genes: FNEF8-bin_25_2.CDS.5397 or FNEF8-bin_25_2.CDS.5396
Subsystem: Arachidonic acid metabolism

1. rxn07261, EC 2.7.8.1
   CMP + 2 H+ + Plasmenylethanolamine <-> CDPethanolamine + 1-Alkenyl-2-acylglycerol  (cytosol_0)
   Genes: FNEF8-bin_25_2.CDS.6466
2. CDPethanolamine 1 alkyl 2 acylglycerol ethanolaminephosphotransferase, EC 2.7.8.1
   CDPethanolamine + 1-Alkyl-2-acylglycerol <-> CMP + 2 H+ + 1-Alkyl-2-acylglycerophosphoethanolamine  (cytosol_0)
   Genes: FNEF8-bin_25_2.CDS.6466
Subsystem: Ether lipid metabolism

1. UDP galactose:undecaprenyl-phosphate galactose phosphotransferase, EC 2.7.8.6
   UDP-galactose + Undecaprenylphosphate <-> UMP + alpha-D-Galactosyl-diphosphoundecaprenol  (cytosol_0)
   Genes: FNEF8-bin_25_2.CDS.5983
Subsystem: succinoglycan biosynthesis

1. S Adenosyl L methionine 16 methoxy 2 3 dihydro 3 hydroxytabersonine N methyltransferase, EC 2.1.1.99
   S-Adenosyl-L-methionine + 16-Methoxy-2,3-dihydro-3-hydroxytabersonine <-> S-Adenosyl-homocysteine + H+ + Deacetoxyvindoline  (cytosol_0)
   Genes: FNEF8-bin_25_2.CDS.9125
Subsystem: Indole alkaloid biosynthesis

1. Superoxide:superoxide oxidoreductase, EC 1.15.1.1
   2 H+ + 2 O2- -> O2 + H2O2  (cytosol_0)
   Genes: FNEF8-bin_25_2.CDS.5860 or FNEF8-bin_25_2.CDS.10061 or FNEF8-bin_25_2.CDS.7491
Subsystem: superoxide radicals degradation

1. L-arginine:taurine amidinotransferase, EC 2.1.4.1
   L-Arginine + Taurine <-> Ornithine + Taurocyamine  (cytosol_0)
   Genes: FNEF8-bin_25_2.CDS.7824
Subsystem: Taurine and hypotaurine metabolism

1. GTP 7,8-8,9-dihydrolase, EC 3.5.4.16
   H2O + GTP -> Formate + H+ + 7,8-Dihydroneopterin 3'-triphosphate  (cytosol_0)
   Genes: FNEF8-bin_25_2.CDS.9559 or FNEF8-bin_25_2.CDS.5646
Subsystem: superpathway of chorismate metabolism

1. FAD dependent malate dehydrogenase, EC 1.1.5.4, 1.1.99.16
   L-Malate + Ubiquinone-8 -> Oxaloacetate + Ubiquinol-8  (cytosol_0)
   Genes: FNEF8-bin_25_2.CDS.8788
Subsystem: TCA cycle VII (acetate-producers)

1. rxn03921, EC 1.2.1.-
   H2O + NAD + 1-Hydroxy-2-naphthaldehyde <-> NADH + 2 H+ + 1-Hydroxy-2-naphthoate  (cytosol_0)
   Genes: FNEF8-bin_25_2.CDS.8735
2. 2 formylbenzoate NAD oxidoreductase, EC 1.2.1.78
   H2O + NAD + o-Formylbenzoic acid <-> NADH + 2 H+ + Phthalate  (cytosol_0)
   Genes: FNEF8-bin_25_2.CDS.8735
Subsystem: Polycyclic aromatic hydrocarbon degradation

1. dTDP-4-amino-4,6-dideoxy-D-glucose:2-oxoglutarate aminotransferase, EC 2.6.1.33
   2-Oxoglutarate + dTDP-4-amino-4,6-dideoxy-D-glucose <-> L-Glutamate + dTDP-4-oxo-6-deoxy-D-glucose  (cytosol_0)
   Genes: FNEF8-bin_25_2.CDS.9002
2. dTDP-4-amino-4,6-dideoxy-D-glucose ammonia-lyase(dTDP-3-oxo-4,6-dideoxy-D-glucose-forming), EC 4.3.1.-
   dTDP-4-amino-4,6-dideoxy-D-glucose <-> NH3 + dTDP-3-oxo-4,6-dideoxy-D-glucose  (cytosol_0)
   Genes: FNEF8-bin_25_2.CDS.7465
Subsystem: Polyketide sugar unit biosynthesis

1. Acetoin racemase, EC 5.1.2.4
   ACTN <-> (S)-Acetoin  (cytosol_0)
   Genes: FNEF8-bin_25_2.CDS.9726
2. Acetoacetate:CoA ligase (AMP-forming), EC 6.2.1.16
   ATP + CoA + Acetoacetate -> PPi + AMP + H+ + Acetoacetyl-CoA  (cytosol_0)
   Genes: FNEF8-bin_25_2.CDS.8748 or FNEF8-bin_25_2.CDS.9570
Subsystem: Butanoate metabolism

1. Farnesyl diphosphate Isopentenyl diphosphate farnesyl cistransferase, EC 2.5.1.-
   Isopentenyldiphosphate + Farnesyldiphosphate -> PPi + H+ + trans,trans,cis-Geranylgeranyl diphosphate  (cytosol_0)
   Genes: FNEF8-bin_25_2.CDS.3947
Subsystem: rubber biosynthesis

1. heptosyltransferase II (LPS core synthesis), EC 2.-.-.-
   ADP-L-glycero-D-manno-heptose + heptosyl-kdo2-lipidA <-> ADP + heptosyl-heptosyl-kdo2-lipidA  (cytosol_0)
   Genes: FNEF8-bin_25_2.CDS.6118 or FNEF8-bin_25_2.CDS.8007
Subsystem: Lipid A-core biosynthesis (E. coli K-12)

1. dimethylallyl-diphosphate:leachianone-G 2''-dimethylallyltransferase, EC 2.5.1.71
   DMAPP + Leachianone G <-> PPi + H+ + Sophoraflavanone G  (cytosol_0)
   Genes: FNEF8-bin_25_2.CDS.1127
2. dimethylallyl-diphosphate:naringenin 8-dimethylallyltransferase, EC 2.5.1.70
   DMAPP + Naringenin <-> PPi + H+ + Flavaprenin  (cytosol_0)
   Genes: FNEF8-bin_25_2.CDS.5395 or FNEF8-bin_25_2.CDS.824
Subsystem: sophoraflavanone G biosynthesis

1. CTP:N-methylethanolamine-phosphate cytidylyltransferase, EC 2.7.7.57
   CTP + N-Methylethanolamine phosphate <-> PPi + CDP-N-methylethanolamine  (cytosol_0)
   Genes: FNEF8-bin_25_2.CDS.6753
Subsystem: superpathway of phospholipid biosynthesis II (plants)

1. F1 ATPase, EC 3.6.3.14, 7.1.2.2
   ADP [cytosol_0] + Phosphate [cytosol_0] + 4 H+ [extracellular_0] <-> H2O [cytosol_0] + ATP [cytosol_0] + 3 H+ [cytosol_0]
   Genes: (FNEF8-bin_25_2.CDS.6156) and (FNEF8-bin_25_2.CDS.6157) and (FNEF8-bin_25_2.CDS.7397) and (FNEF8-bin_25_2.CDS.7396) and (FNEF8-bin_25_2.CDS.7398)
Subsystem: ATP biosynthesis

1. S-adenosyl-L-methionine:uroporphyrinogen-III C-methyltransferase, EC 2.1.1.107
   S-Adenosyl-L-methionine + UroporphyrinogenIII <-> S-Adenosyl-homocysteine + H+ + Precorrin 1  (cytosol_0)
   Genes: FNEF8-bin_25_2.CDS.8030
2. S-adenosyl-L-methionine:precorrin-1 C-methyltransferase, EC 2.1.1.107
   S-Adenosyl-L-methionine + Precorrin 1 <-> S-Adenosyl-homocysteine + Precorrin 2  (cytosol_0)
   Genes: FNEF8-bin_25_2.CDS.8030
Subsystem: adenosylcobalamin biosynthesis II (aerobic)

1. alanine racemase, EC 5.1.1.1
   L-Alanine <-> D-Alanine  (cytosol_0)
   Genes: ((FNEF8-bin_25_2.CDS.8823)) or ((FNEF8-bin_25_2.CDS.9660 or FNEF8-bin_25_2.CDS.9971))
Subsystem: D-Alanine metabolism

1. Penicillin hydrolase, EC 3.5.2.6
   H2O + Penam <-> H+ + Penicilloic acid  (cytosol_0)
   Genes: FNEF8-bin_25_2.CDS.9144
Subsystem: Penicillin and cephalosporin biosynthesis

1. 3-Ketolactose galactohydrolase, EC 3.2.1.23
   H2O + 3-Ketolactose <-> beta-D-Glucose + 3-Keto-beta-D-galactose  (cytosol_0)
   Genes: FNEF8-bin_25_2.CDS.8199 or FNEF8-bin_25_2.CDS.5573 or FNEF8-bin_25_2.CDS.5912
Subsystem: lactose degradation II

1. S 3 hydroxy 3 methylglutaryl CoA acetoacetate lyase acetyl CoA forming, EC 4.1.3.4
   HMG-CoA <-> Acetyl-CoA + Acetoacetate  (cytosol_0)
   Genes: FNEF8-bin_25_2.CDS.7918
2. succinyl CoA acetoacetate CoA transferase, EC 2.8.3.5
   Succinyl-CoA + Acetoacetate <-> Succinate + Acetoacetyl-CoA  (cytosol_0)
   Genes: ((FNEF8-bin_25_2.CDS.5550)) or ((FNEF8-bin_25_2.CDS.5551))
Subsystem: Synthesis and degradation of ketone bodies

1. (3S)-3-Hydroxyacyl-CoA:NAD+ oxidoreductase, EC 1.1.1.35
   NAD + (Hydroxymethylphenyl)succinyl-CoA <-> NADH + H+ + Benzoylsuccinyl-CoA  (cytosol_0)
   Genes: FNEF8-bin_25_2.CDS.8783 or FNEF8-bin_25_2.CDS.8623
Subsystem: Toluene degradation

1. adenosine 3 5 bisphosphate sulfite oxidized thioredoxin oxidoreductase 3 phosphoadenosine 5 phosphosulfate forming, EC 1.8.4.8
   3-phosphoadenylylsulfate + trdrd -> Adenosine 3-5-bisphosphate + H+ + Sulfite + trdox  (cytosol_0)
   Genes: (FNEF8-bin_25_2.CDS.8034) and (FNEF8-bin_25_2.CDS.8034)
2. hydrogen-sulfide:NADP+ oxidoreductase, EC 1.8.1.2, 1.8.2.2
   3 H2O + 3 NADP + H2S <-> 3 NADPH + 3 H+ + Sulfite  (cytosol_0)
   Genes: (FNEF8-bin_25_2.CDS.8032) and (FNEF8-bin_25_2.CDS.8031)
Subsystem: Sulfur metabolism

1. UDP N acetyl D glucosamine undecaprenyl phosphate N acetyl D glucosamine phosphotransferase, EC 2.7.8.33
   UDP-N-acetylglucosamine + Undecaprenylphosphate <-> UMP + Undecaprenyl diphospho N-acetyl-glucosamine  (cytosol_0)
   Genes: FNEF8-bin_25_2.CDS.9545 or FNEF8-bin_25_2.CDS.8621
Subsystem: enterobacterial common antigen biosynthesis

1. fumarate reductase complex ie FRD involved in anaerobic respiration repressed in aerobic respiration, EC 1.3.5.1, 1.3.99.1
   Succinate + Ubiquinone-8 <-> Fumarate + Ubiquinol-8  (cytosol_0)
   Genes: ((FNEF8-bin_25_2.CDS.7985)) or ((FNEF8-bin_25_2.CDS.7985) and (FNEF8-bin_25_2.CDS.7986))
Subsystem: aerobic respiration I (cytochrome c)

1. ATP:selenide, water phosphotransferase, EC 2.7.9.3
   H2O + ATP + Selenide <-> Phosphate + AMP + 2 H+ + Selenophosphate  (cytosol_0)
   Genes: FNEF8-bin_25_2.CDS.9008
Subsystem: Selenocompound metabolism

1. Trichloroethanol:NAD+ oxidoreductase, EC 1.1.1.1
   NADH + H+ + Chloral hydrate <-> H2O + NAD + Trichloroethanol  (cytosol_0)
   Genes: FNEF8-bin_25_2.CDS.7944 or FNEF8-bin_25_2.CDS.9678 or FNEF8-bin_25_2.CDS.5602 or FNEF8-bin_25_2.CDS.7750 or FNEF8-bin_25_2.CDS.5526
Subsystem: Metabolism of xenobiotics by cytochrome P450

1. trans 2 hexenoyl CoA reductase NAD, EC 1.3.1.44
   NADH + H+ + (2E)-Hexenoyl-CoA -> NAD + Hexanoyl-CoA  (cytosol_0)
   Genes: FNEF8-bin_25_2.CDS.8785
Subsystem: pyruvate fermentation to hexanol (engineered)

1. Retinol:NAD+ oxidoreductase, EC 1.1.1.1, 1.1.1.105
   NAD + Retinol <-> NADH + H+ + Retinal  (cytosol_0)
   Genes: FNEF8-bin_25_2.CDS.5602 or FNEF8-bin_25_2.CDS.5526 or FNEF8-bin_25_2.CDS.7750 or FNEF8-bin_25_2.CDS.9678 or FNEF8-bin_25_2.CDS.7944
Subsystem: Retinol metabolism

1. 2-Isopentenyl-diphosphate:ATP delta2-isopentenyltransferase, EC 2.5.1.-, 2.5.1.112
   ATP + DMAPP <-> PPi + H+ + Isopentenyl-ATP  (cytosol_0)
   Genes: FNEF8-bin_25_2.CDS.8553
2. 2-Isopentenyl-diphosphate:ADP delta2-isopentenyltransferase, EC 2.5.1.-, 2.5.1.112
   ADP + DMAPP <-> PPi + H+ + Isopentenyl-ADP  (cytosol_0)
   Genes: FNEF8-bin_25_2.CDS.8553
Subsystem: Zeatin biosynthesis

1. acyl coenzyme A ligase, EC 6.2.1.3
   ATP + CoA + ocdca -> PPi + AMP + H+ + strcoa  (cytosol_0)
   Genes: FNEF8-bin_25_2.CDS.8748 or FNEF8-bin_25_2.CDS.9570
2. acyl coenzyme A ligase, EC 6.2.1.3
   ATP + CoA + Myristic acid -> PPi + AMP + H+ + Myristoyl-CoA  (cytosol_0)
   Genes: FNEF8-bin_25_2.CDS.8748 or FNEF8-bin_25_2.CDS.9570
Subsystem: long-chain fatty acid activation

1. rxn04658, EC 1.2.1.-
   NADPH + H+ + N2-Acetyl-L-aminoadipyl-delta-phosphate -> NADP + Phosphate + N2-Acetyl-L-aminoadipate semialdehyde  (cytosol_0)
   Genes: FNEF8-bin_25_2.CDS.8735
Subsystem: L-lysine biosynthesis V

1. 2E 6E farnesyl diphosphate lyase 3E 6E alpha farnesene forming, EC 4.2.3.46
   Farnesyldiphosphate <-> PPi + H+ + alpha-Farnesene  (cytosol_0)
   Genes: FNEF8-bin_25_2.CDS.8981
Subsystem: Sesquiterpenoid and triterpenoid biosynthesis

1. 2 Oxoglutarate dehydrogenase complex, EC 1.2.1.M9, 1.2.4.2, 1.8.1.4
   NAD + CoA + 2-Oxoglutarate <-> NADH + CO2 + Succinyl-CoA  (cytosol_0)
   Genes: ((FNEF8-bin_25_2.CDS.7304)) or ((FNEF8-bin_25_2.CDS.8477)) or ((FNEF8-bin_25_2.CDS.7303))
Subsystem: superpathway of cytosolic glycolysis (plants), pyruvate dehydrogenase and TCA cycle

1. AMID5, EC 3.5.1.4
   H2O + Acrylamide -> NH3 + Acrylate  (cytosol_0)
   Genes: FNEF8-bin_25_2.CDS.8452
Subsystem: Styrene degradation

1. S dihydroorotate quinone oxidoreductase, EC 1.3.3.1, 1.3.5.2
   S-Dihydroorotate + Ubiquinone-8 -> Orotate + Ubiquinol-8  (cytosol_0)
   Genes: FNEF8-bin_25_2.CDS.7607
Subsystem: superpathway of histidine, purine, and pyrimidine biosynthesis

1. ATP:Sedoheptulose 7-phosphate 1-phosphotransferase, EC 2.7.1.11
   ATP + Sedoheptulose7-phosphate <-> ADP + H+ + Sedoheptulose 1,7-bisphosphate  (cytosol_0)
   Genes: ((FNEF8-bin_25_2.CDS.7080 or FNEF8-bin_25_2.CDS.5563)) or ((FNEF8-bin_25_2.CDS.7328))
Subsystem: sedoheptulose bisphosphate bypass

1. D Galactosyl N acetyl D galactosaminyl N acetylneuraminyl D galactosyl D glucosylceramide galactohydrolase, EC 3.2.1.23
   H2O + GM1 <-> Galactose + GM2  (cytosol_0)
   Genes: FNEF8-bin_25_2.CDS.8199 or FNEF8-bin_25_2.CDS.5573 or FNEF8-bin_25_2.CDS.5912
Subsystem: Glycosphingolipid biosynthesis - ganglio series

1. 3-mercaptopyruvate:cyanide sulfurtransferase, EC 2.8.1.2
   HCN + Mercaptopyruvate <-> Pyruvate + H+ + Thiocyanate  (cytosol_0)
   Genes: FNEF8-bin_25_2.CDS.9743
Subsystem: L-cysteine degradation III

1. glycinamide ribonucleotide transformylase, EC 2.1.2.-
   ATP + Formate + GAR -> ADP + Phosphate + H+ + N-Formyl-GAR  (cytosol_0)
   Genes: FNEF8-bin_25_2.CDS.6607
Subsystem: superpathway of purine nucleotides de novo biosynthesis II

1. geranyl-diphosphate diphosphate-lyase [(3R)-linalool-forming], EC 4.2.3.26
   H2O + Geranyldiphosphate <-> PPi + H+ + Linalool  (cytosol_0)
   Genes: FNEF8-bin_25_2.CDS.7329
Subsystem: Monoterpenoid biosynthesis

1. S adenosyl L methionine S adenosyl L methionine 3 amino 3 carboxypropyltransferase, EC 2.5.1.43
   3 S-Adenosyl-L-methionine <-> 4 H+ + 3 5-Methylthioadenosine + Nicotianamine  (cytosol_0)
   Genes: FNEF8-bin_25_2.CDS.8228
Subsystem: 2'-deoxymugineic acid phytosiderophore biosynthesis